Starch and sucrose metabolism in Lactiplantibacillus plantarum
Subsystem of Lactobacillus plantarum strain A6 (Tjmoutinho/Lactobacillus), a genome-scale metabolic model of Lactiplantibacillus plantarum. It holds 8 reactions and 13 genes.
The model file names no subsystems; reactions are grouped by the subsystem or pathway that their identifiers have in BiGG, VMH, KEGG or MetaCyc, so a group may be only a fragment of its pathway.

1. ATP:alpha-D-glucose-1-phosphate adenylyltransferase (rxn00695_c), EC 2.7.7.27
   ATP + Glucose-1-phosphate <=> PPi + ADPglucose  (cytosol)
   Genes: 1590_._547_._peg_._1762 and 1590_._547_._peg_._1763

2. alpha,alpha-Trehalose:orthophosphate beta-D-glucosyltransferase (rxn01966_c), EC 2.4.1.64
   Phosphate + TRHL <=> D-Glucose + beta-D-Glucose 1-phosphate  (cytosol)
   Genes: 1590_._547_._peg_._1898 or 1590_._547_._peg_._406

3. Maltose:phosphate 1-beta-D-glucosyltransferase (rxn01132_c), EC 2.4.1.8
   Phosphate + Maltose <=> D-Glucose + beta-D-Glucose 1-phosphate  (cytosol)
   Genes: 1590_._547_._peg_._1898 or 1590_._547_._peg_._406

4. alpha,alpha-Trehalose-6-phosphate phosphoglucohydrolase (rxn00606_c), EC 3.2.1.122, 3.2.1.93
   H2O + Trehalose 6-phosphate <=> D-Glucose + D-glucose-6-phosphate  (cytosol)
   Genes: 1590_._547_._peg_._2610 or 1590_._547_._peg_._3058

5. Maltodextrin glucosidase (maltotriose) (rxn05746_c), EC 2.4.1.8, 3.2.1.20
   H2O + Amylotriose <=> D-Glucose + Maltose  (cytosol)
   Genes: 1590_._547_._peg_._1891 or 1590_._547_._peg_._1907 or 1590_._547_._peg_._1910

6. maltose glucohydrolase (rxn00022_c), EC 3.2.1.20
   H2O + Maltose => 2 D-Glucose  (cytosol)
   Genes: (1590_._547_._peg_._1891 or 1590_._547_._peg_._1907 or 1590_._547_._peg_._1910) or 1590_._547_._peg_._3398

7. beta-D-Glucose 1-phosphate 1,6-phosphomutase (rxn01967_c), EC 5.4.2.6
   beta-D-Glucose 1-phosphate <=> beta-D-Glucose 6-phosphate  (cytosol)
   Genes: (1590_._547_._peg_._1770 or 1590_._547_._peg_._1797) or (1590_._547_._peg_._1770 or 1590_._547_._peg_._1797)

8. 3-phospho-D-glyceroyl-phosphate:alpha-D-glucose-1-phosphate 6-phosphotransferase (rxn01215_c), EC 2.7.1.106
   H+ + Glucose-1-phosphate + 1,3-Bisphospho-D-glycerate <=> 3-Phosphoglycerate + alpha-D-glucose-1,6-biphosphate  (cytosol)
   Genes: 1590_._547_._peg_._554